One subsystem of model (C-CoMP-STC/GEM-mit1002), a genome-scale metabolic model of an organism or community that the file does not name: 5 reactions and 9 genes.
The model file names no subsystems; reactions are grouped by the subsystem or pathway that their identifiers have in BiGG, VMH, KEGG or MetaCyc, so a group may be only a fragment of its pathway.

reaction | equation | compartment | EC | gene rule | PMID
isocitrate glyoxylate-lyase (succinate-forming) | Isocitrate => Succinate + Glyoxalate | cytosol | 4.1.3.1 | GCF_001077695.1_assembly_NZ_JXRW01000028.1_20_CDS | -
hydroxypyruvate aldose-ketose-isomerase | Hydroxypyruvate <=> Tartronate semialdehyde | cytosol | 5.3.1.22 | GCF_001077695.1_assembly_NZ_JXRW01000057.1_5_CDS | -
hydrogen-peroxide:hydrogen-peroxide oxidoreductase | 2 H2O + O2 => 2 H2O2 | cytosol | 1.11.1.6, 1.11.1.21 | GCF_001077695.1_assembly_NZ_JXRW01000014.1_75_CDS and GCF_001077695.1_assembly_NZ_JXRW01000013.1_10_CDS and GCF_001077695.1_assembly_NZ_JXRW01000013.1_57_CDS and GCF_001077695.1_assembly_NZ_JXRW01000034.1_50_CDS | -
10-Formyltetrahydrofolate amidohydrolase | H2O + 10-Formyltetrahydrofolate => Formate + H+ + Tetrahydrofolate | cytosol | 3.5.1.10 | GCF_001077695.1_assembly_NZ_JXRW01000040.1_15_CDS | -
2-Phosphoglycolate phosphohydrolase | H2O + 2-Phosphoglycolate => Phosphate + Glycolate | cytosol | 3.1.3.18 | GCF_001077695.1_assembly_NZ_JXRW01000048.1_5_CDS and GCF_001077695.1_assembly_NZ_JXRW01000055.1_9_CDS | -

Genes: GCF_001077695.1_assembly_NZ_JXRW01000028.1_20_CDS, GCF_001077695.1_assembly_NZ_JXRW01000057.1_5_CDS, GCF_001077695.1_assembly_NZ_JXRW01000014.1_75_CDS, GCF_001077695.1_assembly_NZ_JXRW01000013.1_10_CDS, GCF_001077695.1_assembly_NZ_JXRW01000013.1_57_CDS, GCF_001077695.1_assembly_NZ_JXRW01000034.1_50_CDS, GCF_001077695.1_assembly_NZ_JXRW01000040.1_15_CDS, GCF_001077695.1_assembly_NZ_JXRW01000048.1_5_CDS, GCF_001077695.1_assembly_NZ_JXRW01000055.1_9_CDS

Subsystem: Glyoxylate and dicarboxylate metabolism